Valine, leucine and isoleucine biosynthesis in Gardnerella vaginalis
Subsystem of 2702.329 (emmamglass/bacterialvaginosis_interactions), a genome-scale metabolic model of Gardnerella vaginalis. It holds 3 reactions and 3 genes.
The model file names no subsystems; reactions are grouped by the subsystem or pathway that their identifiers have in BiGG, VMH, KEGG or MetaCyc, so a group may be only a fragment of its pathway.
Identifiers like gvh:HMPREF9231_0108 are KEGG genes, often of other species, which seem to stand in for this genome's matching genes.

1. Valine--Pyruvate Aminotransferase (rxn29946_c), EC 2.6.1.66
   L-Valine + Pyruvate ⇌ 3-Methyl-2-oxobutanoate + L-Alanine  (cytosol)
   Genes: gvh:HMPREF9231_0108 or gvg:HMPREF0421_20798

2. Acetolactate Synthase (rxn27667_c), EC 2.2.1.6
   Pyruvate + H+ + 2-Oxobutyrate ⇌ CO2 + 2-Aceto-2-hydroxybutanoate  (cytosol)
   Genes: gvg:HMPREF0421_20896

3. (S)-2-acetolactate pyruvate-lyase (carboxylating) (rxn30334_c), EC 2.2.1.6, 4.1.3.18
   2 Pyruvate + H+ → CO2 + (2S)-2-hydroxy-2-methyl-3-oxobutanoate  (cytosol)
   Genes: gvg:HMPREF0421_20896